Cardiolipin Biosynthesis CL(13:0/17:0/i-21:0/a-25:0) (SMP0195429)

Organism: Homo sapiens
Category: Metabolite Pathway / Metabolic

Description
Cardiolipin (CL) is an important component of the inner mitochondrial membrane where it constitutes about 20% of the total lipid composition. It is essential for the optimal function of numerous enzymes that are involved in mitochondrial energy metabolism (Wikipedia). Cardiolipin biosynthesis occurs mainly in the mitochondria, but there also exists an alternative synthesis route for CDP-diacylglycerol that takes place in the endoplasmic reticulum. This second route may supplement this pathway. All membrane-localized enzymes are coloured dark green in the image. First, dihydroxyacetone phosphate (or glycerone phosphate) from glycolysis is used by the cytosolic enzyme glycerol-3-phosphate dehydrogenase [NAD(+)] to synthesize sn-glycerol 3-phosphate. Second, the mitochondrial outer membrane enzyme glycerol-3-phosphate acyltransferase esterifies an acyl-group to the sn-1 position of sn-glycerol 3-phosphate to form 1-acyl-sn-glycerol 3-phosphate (lysophosphatidic acid or LPA). Third, the enzyme 1-acyl-sn-glycerol-3-phosphate acyltransferase converts LPA into phosphatidic acid (PA or 1,2-diacyl-sn-glycerol 3-phosphate) by esterifying an acyl-group to the sn-2 position of the glycerol backbone. PA is then transferred to the inner mitochondrial membrane to continue cardiolipin synthesis. Fourth, magnesium-dependent phosphatidate cytidylyltransferase catalyzes the conversion of PA into CDP-diacylglycerol. Fifth, CDP-diacylglycerol--glycerol-3-phosphate 3-phosphatidyltransferase synthesizes phosphatidylglycerophosphate (PGP). Sixth, phosphatidylglycerophosphatase and protein-tyrosine phosphatase dephosphorylates PGP to form phosphatidylglycerol (PG). Last, cardiolipin synthase catalyzes the synthesis of cardiolipin by transferring a phosphatidyl group from a second CDP-diacylglycerol to PG. It requires a divalent metal cation cofactor.

Reactions among these elements
1. Dihydroxyacetone phosphate + NADH => Glycerol 3-phosphate + NAD; enzyme: Glycerol-3-phosphate dehydrogenase [NAD(+)], cytoplasmic (GPD1)

Proteins
Glycerol-3-phosphate dehydrogenase [NAD(+)], cytoplasmic (GPD1, P21695); 1-Acyl-sn-glycerol-3-phosphate acyltransferase epsilon (AGPAT5, Q9NUQ2); Phosphatidate cytidylyltransferase 2 (CDS2, O95674); CDP-diacylglycerol--glycerol-3-phosphate 3-phosphatidyltransferase, mitochondrial (PGS1, Q32NB8); Phosphatidylglycerophosphatase and protein-tyrosine phosphatase 1 (PTPMT1, Q8WUK0); Cardiolipin synthase (CRLS1, Q9UJA2); Glycerol-3-phosphate acyltransferase

Genes in the diagram
GPAM

Metabolites
CDP-DG(i-21:0/a-25:0); Coenzyme A; Cytidine monophosphate; Cytidine triphosphate; Dihydroxyacetone phosphate; Glycerol 3-phosphate; Heptadecanoyl-CoA; Hydrogen Ion; NAD; NADH; PG(16:0/16:0); Phosphate; Pyrophosphate; Tridecanoyl-CoA; Water

References
PMID 16678169, PMID 21173190, PMID 22409430, PMID 18238778, PMID 24549054, PMID 7772607, PMID 14702039, PMID 17974005